Path2Models BMID000000142078: Cysteine and methionine metabolism
Organism: Dehalococcoides mccartyi BTF08
11 reactions and 13 genes.
The model assigns no subsystems; reactions are grouped by the KEGG pathway of their KEGG reaction, so a group may be only a fragment of its pathway. Arrows are two-way because the pipeline did not curate directions.

1. ATP:L-aspartate 4-phosphotransferase (MNXR861_i), EC 2.7.2.4
   ATP + L-aspartate(1-) <-> 4-phosphonato-L-aspartic acid(2-) + ADP  (intracellular)
   Genes: btf_1573

2. L-Aspartate-4-semialdehyde:NADP+ oxidoreductase (phosphorylating) (MNXR832_i), EC 1.2.1.11
   H(+) + 4-phosphonato-L-aspartic acid(2-) + NADPH <-> L-aspartate 4-semialdehyde + NADP(+) + phosphate  (intracellular)
   Genes: btf_921

3. L-Homoserine:NAD+ oxidoreductase (MNXR3044_i), EC 1.1.1.3
   H(+) + NADH(2-) + L-aspartate 4-semialdehyde <-> L-homoserine zwitterion + NAD(+)  (intracellular)
   Genes: btf_1086

4. L-homoserine:NADP+ oxidoreductase (MNXR3045_i), EC 1.1.1.3
   H(+) + L-aspartate 4-semialdehyde + NADPH <-> L-homoserine zwitterion + NADP(+)  (intracellular)
   Genes: btf_1086

5. 5-Methylthio-5-deoxy-D-ribose-1-phosphate ketol-isomerase (MNXR3650_i), EC 5.3.1.23
   S-methyl-5-thio-alpha-D-ribose 1-phosphate(2-) <-> S-methyl-5-thio-D-ribulose 1-phosphate(2-)  (intracellular)
   Genes: btf_481

6. S-methyl-5'-thioadenosine:phosphate S-methyl-5-thio-alpha-D-ribosyl-transferase (MNXR3639_i), EC 2.4.2.28
   adenine + S-methyl-5-thio-alpha-D-ribose 1-phosphate(2-) <-> 5'-S-methyl-5'-thioadenosine + phosphate  (intracellular)
   Genes: btf_480

7. ATP:L-methionine S-adenosyltransferase (MNXR3487_i), EC 2.5.1.6
   H2O + ATP + L-methionine zwitterion <-> diphosphate(3-) + S-adenosyl-L-methionine + phosphate  (intracellular)
   Genes: btf_214 or btf_475

8. S-Adenosyl-L-methionine:DNA (cytosine-5-)-methyltransferase (MNXR59724_i), EC 2.1.1.37
   H(+) + a DNA 5-methylcytosine + S-adenosyl-L-homocysteine <-> DNA-Cytosines + S-adenosyl-L-methionine  (intracellular)
   Genes: btf_212 or btf_236 or btf_290

9. S-Adenosyl-L-homocysteine hydrolase (MNXR578_i), EC 3.3.1.1
   S-adenosyl-L-homocysteine + H2O <-> homocysteine zwitterion + adenosine  (intracellular)
   Genes: btf_476

10. O3-acetyl-L-serine:hydrogen-sulfide 2-amino-2-carboxyethyltransferase (MNXR30965_i), EC 2.5.1.47, 2.5.1.49, 2.5.1.65, 4.2.99.8
   acetate + L-cysteine zwitterion <-> O-acetyl-L-serine zwitterion + hydrogen sulfide  (intracellular)
   Genes: btf_1036

11. acetyl-CoA:L-serine O-acetyltransferase (MNXR4808_i), EC 2.3.1.30
   CoA + O-acetyl-L-serine zwitterion <-> acetyl-CoA(4-) + L-serine  (intracellular)
   Genes: btf_1530

Genes: btf_1573, btf_921, btf_1086, btf_481, btf_480, btf_214, btf_475, btf_476, btf_212, btf_236, btf_290, btf_1036, btf_1530